Reactions with no subsystem in Bacillus cereus (strain 03BB102) (part 3 of 6)
Subsystem of Path2Models BMID000000140681, a genome-scale metabolic model of Bacillus cereus (strain 03BB102). It holds 775 reactions and 666 genes.

- H(+) + a myristoyl-[acp] + malonyl-CoA <=> CoA + CO(2) + a 3-oxo-palmitoyl-[acp] in the intracellular. MNXR63797_i (EC 2.3.1.41), encoded by MetaCyc_GH22_1185_MONOMER or MetaCyc_GH22_1186_MONOMER.
- CO(2) + a 3-oxo-palmitoyl-[acp] + holo-[acyl-carrier protein] <=> a myristoyl-[acp] + a malonyl-[acp] in the intracellular. MNXR37885_i (EC 2.3.1.41), encoded by MetaCyc_GH22_1185_MONOMER or MetaCyc_GH22_1186_MONOMER.
- H(+) + holo-[acyl-carrier protein] + malonyl-CoA <=> CoA + a malonyl-[acp] in the intracellular. MNXR62017_i (EC 2.3.1.39), encoded by MetaCyc_GH22_3896_MONOMER.
- a cis-delta11-3-oxo-C30:1-[acp] + CO(2) + holo-[acyl-carrier protein] <=> a cis-delta9-C28:1-[acp] + a malonyl-[acp] in the intracellular. MNXR64020_i (EC 2.3.1.41), encoded by MetaCyc_GH22_1185_MONOMER or MetaCyc_GH22_1186_MONOMER.
- a cis-delta5-C24:1-[acp] + a malonyl-[acp] <=> a cis-delta7-3-oxo-C26:1-[acp] + CO(2) + holo-[acyl-carrier protein] in the intracellular. MNXR64045_i (EC 2.3.1.41), encoded by MetaCyc_GH22_1185_MONOMER or MetaCyc_GH22_1186_MONOMER.
- H(+) + a cis-delta7-3-oxo-C26:1-[acp] + NADPH <=> a cis-delta7-3-hydroxyC26:1-[acp] + NADP(+) in the intracellular. MNXR64052_i (EC 1.1.1.100), no gene assigned.
- H(+) + 3alpha,12alpha-dihydroxy-7-oxo-5beta-cholanate + NADPH <=> 7-epicholate + NADP(+) in the intracellular. MNXR9994_i (EC 1.1.1.201), no gene assigned.
- H(+) + 3alpha,7alpha-dihydroxy-12-oxo-5beta-cholanate + NADPH <=> 3alpha,7alpha,12beta-trihydroxy-5beta-cholanate + NADP(+) in the intracellular. 12beta-hydroxysteroid:NADP+ 12-oxidoreductase (EC 1.1.1.238), no gene assigned. KEGG R03495.
- H(+) + NADPH + 3-oxo-docosapentaenoyl-CoA <=> NADP(+) + 3-hydroxy-docosapentaenoyl-CoA in the intracellular. MNXR62989_i (EC 1.1.1.100), encoded by MetaCyc_GH22_3895_MONOMER.
- H(+) + a 3-oxo-glutaryl-[acp] methyl ester + NADPH <=> a 3R-hydroxyglutaryl-[acp] methyl ester + NADP(+) in the intracellular. MNXR21506_i (EC 1.1.1.100), encoded by MetaCyc_GH22_3895_MONOMER.
- a 3R-hydroxyglutaryl-[acp] methyl ester <=> an enoylglutaryl-[acp] methyl ester + H2O in the intracellular. MNXR21507_i (EC 4.2.1.59), no gene assigned.
- H(+) + NADPH + a 3-oxoacyl-[acp] <=> NADP(+) + a (3R)-3-hydroxyacyl-[acyl-carrier protein] in the intracellular. MNXR19616_i (EC 1.1.1.100), encoded by MetaCyc_GH22_3895_MONOMER.
- H2O + a trans-2-enoyl-[acyl-carrier protein] <=> a (3R)-3-hydroxyacyl-[acyl-carrier protein] in the intracellular. MNXR19611_i (EC 4.2.1.59), no gene assigned.
- H(+) + a 3-oxo-petroslinoyl-[acp] + NADPH <=> a (R)-3-hydroxypetroselinoyl-[acp] + NADP(+) in the intracellular. MNXR23888_i (EC 1.1.1.100), no gene assigned.
- H(+) + a cis-delta13-3-oxo-C32:1-[acp] + NADPH <=> a cis-delta13-3-hydroxyC32:1-[acp] + NADP(+) in the intracellular. MNXR64039_i (EC 1.1.1.100), no gene assigned.
- H(+) + a cis-delta15-3-oxo-C34:1-[acp] + NADPH <=> a cis-delta15-3-hydroxyC34:1-[acp] + NADP(+) in the intracellular. MNXR64051_i (EC 1.1.1.100), no gene assigned.
- H(+) + a cis,cis-delta19,37-3-oxo-C56:2-[acp] + NADPH <=> a cis,cis-delta19,37-3-hydroxy-C56:2-[acp] + NADP(+) in the intracellular. MNXR64059_i (EC 1.1.1.100), encoded by MetaCyc_GH22_3895_MONOMER.
- H(+) + a cis,cis-delta15,27-3-oxo-C46:2-[acp] + NADPH <=> a cis,cis-delta15,27-3-hydroxyC46:2-[acp] + NADP(+) in the intracellular. MNXR64065_i (EC 1.1.1.100), encoded by MetaCyc_GH22_3895_MONOMER.
- a (1'-hydroxy-3',5'-dioxo-2'-(3''-oxobutanoyl)cyclohexyl)-3,5-dioxohexanethioate-[PKS-acp] + NADPH <=> a (1',5'-dihydroxy-3'-oxo-2'-(3''-oxobutanoyl)cyclohexyl)-3,5-dioxohexanethioate-[PKS-acp] + NADP(+) in the intracellular. MNXR24381_i (EC 1.3.1.-), encoded by MetaCyc_GH22_232_MONOMER or MetaCyc_GH22_2041_MONOMER or MetaCyc_GH22_2058_MONOMER or MetaCyc_GH22_4146_MONOMER or MetaCyc_GH22_5139_MONOMER.
- H(+) + a cis,cis-delta9,27-3-oxo-C46:2-[acp] + NADPH <=> a cis,cis-delta9,27-3-hydroxyC46:2-[acp] + NADP(+) in the intracellular. MNXR64073_i (EC 1.1.1.100), encoded by MetaCyc_GH22_3895_MONOMER.
- H(+) + NADPH + a 3-oxo-myristoyl-[acp] <=> NADP(+) + an (3R)-3-hydroxymyristoyl-[acp] in the intracellular. MNXR23878_i (EC 1.1.1.100), no gene assigned.
- H2O + a trans tetradec-2-enoyl-[acp] <=> an (3R)-3-hydroxymyristoyl-[acp] in the intracellular. MNXR23879_i (EC 4.2.1.59), encoded by MetaCyc_GH22_2932_MONOMER or MetaCyc_GH22_5349_MONOMER.
- H(+) + a 3-oxo-cis-Δ5-dodecenoyl-[acp] + NADPH <=> a 3R-hydroxy cis Δ5-dodecenoyl-[acp] + NADP(+) in the intracellular. MNXR24130_i (EC 1.1.1.100), encoded by MetaCyc_GH22_3895_MONOMER.
- a trans-Δ3-cis-Δ5-dodecenoyl-[acp] + H2O <=> a 3R-hydroxy cis Δ5-dodecenoyl-[acp] in the intracellular. MNXR24131_i (EC 4.2.1.59), no gene assigned.
- H(+) + a cis,cis-delta13,31-3-oxo-C50:2-[acp] + NADPH <=> a cis,cis-delta13,31-3-hydroxy C50:2-[acp] + NADP(+) in the intracellular. MNXR64011_i (EC 1.1.1.100), encoded by MetaCyc_GH22_3895_MONOMER.
- 3 H(+) + NADP(+) + divinyl protochlorophyllide a <=> NADPH + 131-oxo-magnesium-protoporphyrin IX 13-monomethyl ester in the intracellular. MNXR37828_i (EC 1.14.13.-), no gene assigned.
- 3 H(+) + NADP(+) + 131-oxo-magnesium-protoporphyrin IX 13-monomethyl ester <=> NADPH + 131-hydroxy-magnesium-protoporphyrin IX 13-monomethyl ester in the intracellular. MNXR37827_i (EC 1.14.13.-), no gene assigned.
- H2O + NADPH + magnesium-protoporphyrin IX 13-monomethyl ester <=> 3 H(+) + NADP(+) + 131-hydroxy-magnesium-protoporphyrin IX 13-monomethyl ester in the intracellular. MNXR52397_i (EC 1.14.13.-), no gene assigned.
- 1-pyrroline-3-hydroxy-5-carboxylate + NADP(+) + 2 H2O <=> NADPH + H(+) + 4-hydroxy-L-glutamate: C5H8NO5 in the intracellular. RXN-14050, encoded by MetaCyc_GH22_363_MONOMER.
- H(+) + a trans-2-enoyl-[acyl-carrier protein] + NADPH <=> NADP(+) + a 2,3,4-saturated fatty acyl-[acp] in the intracellular. MNXR20331_i (EC 1.3.1.10), no gene assigned.
- H(+) + NADH(2-) + a trans-2-enoyl-[acyl-carrier protein] <=> a 2,3,4-saturated fatty acyl-[acp] + NAD(+) in the intracellular. MNXR20330_i (EC 1.3.1.9), encoded by MetaCyc_GH22_1229_MONOMER.
- CO(2) + a 3-oxoacyl-[acp] + holo-[acyl-carrier protein] <=> a 2,3,4-saturated fatty acyl-[acp] + a malonyl-[acp] in the intracellular. MNXR36837_i (EC 2.3.1.41), encoded by MetaCyc_GH22_1793_MONOMER or MetaCyc_GH22_3223_MONOMER or MetaCyc_GH22_1185_MONOMER or MetaCyc_GH22_1186_MONOMER.
- a cis-delta11-C30:1-[acp] + a malonyl-[acp] <=> a cis-delta13-3-oxo-C32:1-[acp] + CO(2) + holo-[acyl-carrier protein] in the intracellular. MNXR64034_i (EC 2.3.1.41), encoded by MetaCyc_GH22_1185_MONOMER or MetaCyc_GH22_1186_MONOMER.
- a cis-delta13-C32:1-[acp] + a malonyl-[acp] <=> a cis-delta15-3-oxo-C34:1-[acp] + CO(2) + holo-[acyl-carrier protein] in the intracellular. MNXR64047_i (EC 2.3.1.41), encoded by MetaCyc_GH22_1185_MONOMER or MetaCyc_GH22_1186_MONOMER.
- a cis-docos-3-enoyl-[acp] + a malonyl-[acp] <=> a cis-delta5-3-oxo-C24:1-[acp] + CO(2) + holo-[acyl-carrier protein] in the intracellular. MNXR64038_i (EC 2.3.1.41), encoded by MetaCyc_GH22_1185_MONOMER or MetaCyc_GH22_1186_MONOMER.
- CO(2) + a 3-oxo-myristoyl-[acp] + holo-[acyl-carrier protein] <=> a dodecanoyl-[acp] + a malonyl-[acp] in the intracellular. MNXR37884_i (EC 2.3.1.41), no gene assigned.
- CO(2) + a 3-oxo-octanoyl-[acp] + holo-[acyl-carrier protein] <=> a malonyl-[acp] + a hexanoyl-[acp] in the intracellular. MNXR37881_i (EC 2.3.1.41), no gene assigned.
- CoA + CO(2) + a 3-oxo-behenoyl-[acp] <=> icosanoyl-CoA(4-) + a malonyl-[acp] in the intracellular. MNXR24531_i (EC 2.3.1.41), encoded by MetaCyc_GH22_1793_MONOMER or MetaCyc_GH22_3223_MONOMER or MetaCyc_GH22_1185_MONOMER or MetaCyc_GH22_1186_MONOMER.
- CO(2) + a 3-oxo-decanoyl-[acp] + holo-[acyl-carrier protein] <=> an octanoyl-[acp] + a malonyl-[acp] in the intracellular. MNXR37882_i (EC 2.3.1.41), no gene assigned.
- H(+) + NADH(2-) + a trans oct-2-enoyl-[acp] <=> an octanoyl-[acp] + NAD(+) in the intracellular. MNXR23950_i (EC 1.3.1.9), no gene assigned.
- H(+) + an octanoyl-[acp] + malonyl-CoA <=> CoA + CO(2) + a 3-oxo-decanoyl-[acp] in the intracellular. MNXR63794_i (EC 2.3.1.41), encoded by MetaCyc_GH22_1185_MONOMER or MetaCyc_GH22_1186_MONOMER.
- H(+) + a 2(R)-hydroperoxy fatty acid <=> CO(2) + H2O + fatty aldehyde in the intracellular. MNXR63219_i, no gene assigned.
- 2 CO(2) + methanethiol + ethene <=> 4-methylthio-2-oxobutanoate + hydroxyl in the intracellular. MNXR62620_i, no gene assigned.
- H(+) + Fe(2+) + hydrogen peroxide <=> Fe(3+) + H2O + hydroxyl in the intracellular. MNXR62621_i, no gene assigned.
- H(+) + 8-oxo-dGTP <=> dGTP(3-) + hydroxyl in the intracellular. MNXR62372_i, no gene assigned.
- H(+) + 8-oxo-GTP <=> GTP + hydroxyl in the intracellular. MNXR62371_i, no gene assigned.
- H2O + dGTP(3-) + an oxidized flavodoxin <=> a reduced flavodoxin + GTP in the intracellular. MNXR24366_i, no gene assigned.
- H2O + 2'-deoxyribonucleoside triphosphate + an oxidized flavodoxin <=> a reduced flavodoxin + ribonucleoside triphosphate in the intracellular. MNXR62120_i, encoded by MetaCyc_GH22_3646_MONOMER.
- H2O + dCTP(3-) + an oxidized flavodoxin <=> a reduced flavodoxin + CTP(3-) in the intracellular. MNXR24363_i, no gene assigned.
- H2O + an oxidized flavodoxin + dUTP(3-) <=> UTP (3-) + a reduced flavodoxin in the intracellular. MNXR24364_i, no gene assigned.
- H2O + dATP + an oxidized flavodoxin <=> ATP + a reduced flavodoxin in the intracellular. MNXR24365_i, no gene assigned.
- 7-oxoheptanoyl-[acyl-carrier-protein]: + an oxidized flavodoxin + H2O <=> a pimelyl-[acp] + a reduced flavodoxin + H(+) in the intracellular. RXN-13837, no gene assigned.
- acyl-[acyl-carrier protein] + 2 a reduced flavodoxin + 3 dioxygen <=> a pimelyl-[acp] + an n-alkanal + 2 an oxidized flavodoxin + 3 H2O + H(+) in the intracellular. RXN-13834, no gene assigned.
- a 7,8-dihydroxy-long-chain acyl-[acp]: + dioxygen + a reduced flavodoxin <=> 7-oxoheptanoyl-[acyl-carrier-protein]: + an n-alkanal + 2 H2O + an oxidized flavodoxin in the intracellular. RXN-13991, no gene assigned.
- a 7-hydroxy-long-chain acyl-[acp]: + a reduced flavodoxin + dioxygen <=> a 7,8-dihydroxy-long-chain acyl-[acp]: + an oxidized flavodoxin + H2O in the intracellular. RXN-13836, no gene assigned.
- acyl-[acyl-carrier protein] + a reduced flavodoxin + dioxygen <=> a 7-hydroxy-long-chain acyl-[acp]: + an oxidized flavodoxin + H2O in the intracellular. RXN-13835, no gene assigned.
- H(+) + 2 H(+) + UMP(2-) + 2 phosphate <=> UTP (3-) + 2 H2O in the intracellular. MNXR14429_i (EC 3.1.3.2, 3.6.1.29, 3.6.1.5), no gene assigned.
- ATP + a tRNA precursor + 2 CTP(3-) <=> 3 diphosphate(3-) + a tRNA containing a 3' CCA end in the intracellular. MNXR24844_i (EC 2.7.7.72), encoded by MetaCyc_GH22_1557_MONOMER.
- diphosphate(3-) + AMP + 3,24-dioxocholest-4-en-26-oyl-CoA <=> CoA + ATP + 3,24-dioxo-cholest-4-en-26-oate in the intracellular. MNXR22359_i (EC 6.2.1.-), no gene assigned.
- 2 H(+) + propanoyl-CoA + 3,24-dioxo-cholest-4-en-26-oate <=> 3-oxo-24-(isopropanoyl)-cholest-4,24-dien-26-oyl-CoA + H2O in the intracellular. MNXR62686_i (EC 3.1.2.-), no gene assigned.
- H(+) + MoO2-molybdopterin cofactor + GTP <=> diphosphate(3-) + Mo(VI)-molybdopterin guanine dinucleotide in the intracellular. MNXR63860_i (EC 2.7.7.77), encoded by MetaCyc_GH22_4776_MONOMER or MetaCyc_GH22_4818_MONOMER.
- H(+) + canavaninosuccinate + diphosphate(3-) + AMP <=> O-ureidohomoserine + ATP + L-aspartate(1-) in the intracellular. MNXR20784_i (EC 6.3.4.5), encoded by MetaCyc_GH22_4678_MONOMER.
- an L-amino acid + L-aspartate(1-) <=> a dipetide with aspartate at N-terminal + H2O in the intracellular. MNXR36924_i (EC 3.4.13.21), encoded by MetaCyc_GH22_4758_MONOMER.
- 2'-deoxyribonucleoside triphosphate + DNA <=> diphosphate(3-) + DNA in the intracellular. Deoxynucleoside triphosphate:DNA deoxynucleotidyltransferase (EC 2.7.7.31, 2.7.7.49, 2.7.7.7), encoded by MetaCyc_GH22_1563_MONOMER or MetaCyc_GH22_2403_MONOMER or MetaCyc_GH22_3654_MONOMER or MetaCyc_GH22_4191_MONOMER or MetaCyc_GH22_2_MONOMER or MetaCyc_GH22_25_MONOMER or MetaCyc_GH22_38_MONOMER or MetaCyc_GH22_2727_MONOMER or MetaCyc_GH22_3859_MONOMER or MetaCyc_GH22_3862_MONOMER or MetaCyc_GH22_4369_MONOMER or MetaCyc_GH22_4630_MONOMER or MetaCyc_GH22_4647_MONOMER or MetaCyc_GH22_3861_MONOMER. KEGG R00379.
- DNA + 2,6-diamino-5-formamido-4-hydroxypyrimidine <=> a DNA containing ring-opened 7-methylguanine + H2O in the intracellular. MNXR36914_i (EC 3.2.2.23), encoded by MetaCyc_GH22_4629_MONOMER.
- H2O + a RNA-DNA hybrid <=> DNA + a nucleoside monophosphate in the intracellular. MNXR61655_i (EC 3.1.26.4), encoded by MetaCyc_GH22_1613_MONOMER or MetaCyc_GH22_3881_MONOMER.
- a tRNA precursor with a 5' extension and a long 3' trailer <=> a tRNA precursor with a 5' extension and a short 3' extension + a nucleoside monophosphate in the intracellular. MNXR37998_i (EC 3.1.13.1), encoded by MetaCyc_GH22_3358_MONOMER or MetaCyc_GH22_3839_MONOMER.
- a polycistronic tRNA precursor <=> a tRNA precursor with a 5' extension and a short 3' extension + a polycistronic tRNA precursor in the intracellular. MNXR24313_i (EC 3.1.26.12), encoded by MetaCyc_GH22_3358_MONOMER or MetaCyc_GH22_3839_MONOMER.
- a tRNA precursor with a 5' extension and a short 3' extension <=> a single-stranded RNA + a tRNA precursor with a short 3' extension in the intracellular. MNXR19665_i (EC 3.1.26.5), encoded by MetaCyc_GH22_3358_MONOMER or MetaCyc_GH22_3839_MONOMER or MetaCyc_GH22_5566_MONOMER.
- RNase E mRNA processing substrate <=> RNase E processing product mRNA + a single-stranded RNA in the intracellular. MNXR24321_i (EC 3.1.26.12), encoded by MetaCyc_GH22_3358_MONOMER or MetaCyc_GH22_3839_MONOMER.
- a tRNA precursor with a 5' extension <=> a single-stranded RNA + an uncharged tRNA in the intracellular. MNXR24308_i (EC 3.1.26.5), encoded by MetaCyc_GH22_3358_MONOMER or MetaCyc_GH22_3839_MONOMER or MetaCyc_GH22_5566_MONOMER.
- RNase E degradation substrate mRNA <=> a single-stranded RNA in the intracellular. MNXR19661_i (EC 3.1.26.12), encoded by MetaCyc_GH22_3358_MONOMER or MetaCyc_GH22_3839_MONOMER.
- 5S rRNA + 2 a single-stranded RNA <=> 9S rRNA in the intracellular. MNXR24322_i (EC 3.1.26.12), encoded by MetaCyc_GH22_3358_MONOMER or MetaCyc_GH22_3839_MONOMER.
- RNase G degradation substrate mRNA <=> 2 a single-stranded RNA in the intracellular. MNXR24323_i (EC 3.1.26.12), encoded by MetaCyc_GH22_3358_MONOMER or MetaCyc_GH22_3839_MONOMER.
- RNase III mRNA processing substrate <=> RNase III processing product mRNA + 2 a single-stranded RNA in the intracellular. MNXR19663_i (EC 3.1.26.3), encoded by MetaCyc_GH22_3358_MONOMER or MetaCyc_GH22_3839_MONOMER or MetaCyc_GH22_3893_MONOMER.
- a tRNA precursor with a short 3' extension <=> an uncharged tRNA + a nucleoside monophosphate in the intracellular. MNXR38002_i (EC 3.1.13.5), no gene assigned.
- ribonucleoside diphosphate + an uncharged tRNA <=> a tRNA precursor with a short 3' extension + phosphate in the intracellular. MNXR38000_i (EC 2.7.7.56), encoded by MetaCyc_GH22_4530_MONOMER.
- a nucleoside monophosphate <=> RNase II degradation substrate mRNA in the intracellular. MNXR36848_i (EC 3.1.13.1), encoded by MetaCyc_GH22_3358_MONOMER or MetaCyc_GH22_3839_MONOMER.
- a tRNA precursor with a 5' extension and a short 3' extension <=> a tRNA precursor with a 5' extension + a nucleoside monophosphate in the intracellular. MNXR38001_i (EC 3.1.13.5), no gene assigned.
- a tRNA precursor with a 5' extension and a long 3' trailer <=> a tRNA precursor with a 5' extension + a nucleoside monophosphate in the intracellular. MNXR37944_i (EC 3.1.13.1), encoded by MetaCyc_GH22_5167_MONOMER.
- ribonucleoside diphosphate + a tRNA precursor with a 5' extension <=> a tRNA precursor with a 5' extension and a short 3' extension + phosphate in the intracellular. MNXR37999_i (EC 2.7.7.56), encoded by MetaCyc_GH22_4530_MONOMER.
- DNA <=> DNA + a nucleoside monophosphate in the intracellular. MNXR36846_i (EC 3.1.11.2), encoded by MetaCyc_GH22_3779_MONOMER.
- DNA <=> a nucleoside monophosphate in the intracellular. MNXR37948_i (EC 3.1.11.-), encoded by MetaCyc_GH22_2403_MONOMER or MetaCyc_GH22_4191_MONOMER.
- RNase R degradation substrate RNA: + H2O <=> a nucleoside monophosphate + a diribonucleotide: in the intracellular. RXN0-7023, encoded by MetaCyc_GH22_5167_MONOMER.
- H2O + a nucleoside monophosphate <=> ribonucleoside + phosphate in the intracellular. 5'-ribonucleotide phosphohydrolase (EC 3.1.3.31, 3.1.3.5), encoded by MetaCyc_GH22_3148_MONOMER or MetaCyc_GH22_3732_MONOMER or MetaCyc_GH22_4149_MONOMER. KEGG R07297.
- H2O + a dinucleotide (nucleic acid) <=> 2 H(+) + 2 a nucleoside monophosphate in the intracellular. MNXR62054_i (EC 3.6.1.9), encoded by MetaCyc_GH22_451_MONOMER.
- H2O + single-stranded DNA <=> a single-stranded oligodeoxyribonucleotide + a nucleoside monophosphate in the intracellular. MNXR61637_i (EC 3.1.11.6), encoded by MetaCyc_GH22_4224_MONOMER or MetaCyc_GH22_4225_MONOMER.
- DNA + an alkylated nucleobase <=> an alkylated DNA + H2O in the intracellular. MNXR61738_i (EC 3.2.2.21), encoded by MetaCyc_GH22_893_MONOMER or MetaCyc_GH22_3782_MONOMER.
- H2O + DNA <=> a 5'-phospho terminated DNA + a 3'-hydroxy terminated DNA in the intracellular. MNXR61647_i (EC 3.1.21.7), encoded by MetaCyc_GH22_46_MONOMER.
- a polycistronic tRNA precursor <=> a polycistronic tRNA precursor + a tRNA precursor with a 5' extension and a long 3' trailer in the intracellular. MNXR24306_i (EC 3.1.26.12), encoded by MetaCyc_GH22_3358_MONOMER or MetaCyc_GH22_3839_MONOMER.
- 2 H(+) + 2-Methyl-4-amino-5-hydroxymethylpyrimidine diphosphate + (R,Z)- 2-(2-carboxy-4-methylthiazol-5(2H)-ylidene)ethyl phosphate <=> diphosphate(3-) + CO(2) + thiamine(1+) monophosphate(2-) in the intracellular. MNXR62641_i (EC 2.5.1.3), encoded by MetaCyc_GH22_432_MONOMER.
- 2-Hydroxymuconate semialdehyde + CO(2) <=> H(+) + H(+) + 2-hydroxy-5-carboxymuconate-6-semialdehyde in the intracellular. MNXR62231_i, no gene assigned.
- H(+) + 2-hydroxy-5-carboxymuconate-6-semialdehyde <=> 3,4-dihydroxybenzoate + dioxygen in the intracellular. MNXR21085_i, no gene assigned.
- 2 Fe(2+) + 2 dioxygen <=> 2 Fe(3+) + 2 superoxide in the intracellular. MNXR22215_i, no gene assigned.
- 2 H(+) + 2 superoxide <=> hydrogen peroxide + dioxygen in the intracellular. superoxide:superoxide oxidoreductase (EC 1.15.1.1), encoded by MetaCyc_GH22_1489_MONOMER or MetaCyc_GH22_4320_MONOMER or MetaCyc_GH22_4974_MONOMER or MetaCyc_GH22_5522_MONOMER. KEGG R00275.
- H(+) + 2-iminoacetate + hydrogen peroxide <=> glycine + dioxygen in the intracellular. MNXR22261_i (EC 1.4.3.19), encoded by MetaCyc_GH22_2870_MONOMER or MetaCyc_GH22_765_MONOMER.
- a pentaglycine cross-bridge of peptidoglycan + a protein with NXTN motif <=> a protein with NXTN + glycine in the intracellular. MNXR21263_i (EC 3.4.22.71), encoded by MetaCyc_GH22_4583_MONOMER.
- 2-amino-3-hydroxybutanoic acid <=> glycine + acetaldehyde in the intracellular. MNXR63891_i (EC 4.1.2.5), encoded by MetaCyc_GH22_5387_MONOMER.
- nitroethane + dioxygen <=> nitrite + acetaldehyde + MNXM9214_i in the intracellular. MNXR19333_i (EC 1.13.12.16), encoded by MetaCyc_GH22_1388_MONOMER.
- 4-fluoro-L-threonine zwitterion + acetaldehyde <=> L-threonine zwitterion + fluoroacetaldehyde in the intracellular. fluoroacetaldehyde:L-threonine aldehydetransferase (EC 2.2.1.8), no gene assigned. KEGG R07247.
- 2 H2O + dihydroxyphenyl-5-methyloxazoline-VibF + a VibB aryl-carrier protein <=> L-threonine zwitterion + 2,3-dihydroxybenzoate-VibB + a NRPS VibF in the intracellular. MNXR21145_i, no gene assigned.
- bis(3-azaniumylpropyl)azanium + 2,3-dihydroxybenzoate-VibB <=> norspermidine-2,3-dihydroxybenzoate + H2O + a VibB aryl-carrier protein in the intracellular. MNXR21146_i, no gene assigned.
- norspermidine-2,3-dihydroxybenzoate + dihydroxyphenyl-5-methyloxazoline-VibF <=> dihydroxyphenyl-5-methyloxazoline-norspermidine-2,3-dihydroxybenzoate + a NRPS VibF in the intracellular. MNXR21148_i, no gene assigned.
- vibriobactin + a NRPS VibF <=> dihydroxyphenyl-5-methyloxazoline-norspermidine-2,3-dihydroxybenzoate + dihydroxyphenyl-5-methyloxazoline-VibF in the intracellular. MNXR21149_i, no gene assigned.
- AMP + 2,3-dihydroxybenzoate-VibB <=> 2,3-dihydroxybenzoyl 5'-adenylate(1-) + a VibB aryl-carrier protein in the intracellular. MNXR21147_i, no gene assigned.
- H(+) + ATP + 2,3-dihydroxybenzoate <=> diphosphate(3-) + 2,3-dihydroxybenzoyl 5'-adenylate(1-) in the intracellular. ATP:2,3-dihydroxybenzoate adenylyltransferase (EC 2.7.7.58), encoded by MetaCyc_GH22_2394_MONOMER. KEGG R01504.
- 2 H(+) + 2-Methyl-4-amino-5-hydroxymethylpyrimidine diphosphate + 2-(2-carboxy-4-methylthiazol-5-yl)ethyl phosphate <=> diphosphate(3-) + CO(2) + thiamine(1+) monophosphate(2-) in the intracellular. MNXR62640_i (EC 2.5.1.3), encoded by MetaCyc_GH22_432_MONOMER.
- H(+) + pyruvate + a [pyruvate dehydrogenase E2 protein] N6-lipoyl-L-lysine <=> CO(2) + a [pyruvate dehydrogenase E2 protein] N6-S-acetyldihydrolipoyl-L-lysine in the intracellular. MNXR24112_i (EC 1.2.4.1), encoded by MetaCyc_GH22_4016_MONOMER or MetaCyc_GH22_4017_MONOMER.
- Thiamine diphosphate + a [pyruvate dehydrogenase E2 protein] N6-S-acetyldihydrolipoyl-L-lysine <=> a [pyruvate dehydrogenase E2 protein] N6-lipoyl-L-lysine + 2-Hydroxyethyl-ThPP in the intracellular. MNXR62612_i, encoded by MetaCyc_GH22_4016_MONOMER or MetaCyc_GH22_4017_MONOMER.
- H(+) + NADH(2-) + a [pyruvate dehydrogenase E2 protein] N6-lipoyl-L-lysine <=> a [pyruvate dehydrogenase E2 protein] N6-dihydrolipoyl-L-lysine + NAD(+) in the intracellular. MNXR24110_i (EC 1.8.1.4), no gene assigned.
- CoA + a [pyruvate dehydrogenase E2 protein] N6-S-acetyldihydrolipoyl-L-lysine <=> a [pyruvate dehydrogenase E2 protein] N6-dihydrolipoyl-L-lysine + acetyl-CoA(4-) in the intracellular. MNXR24111_i (EC 2.3.1.12), encoded by MetaCyc_GH22_2810_MONOMER or MetaCyc_GH22_4015_MONOMER.
- CoA + a ribosomal protein-N-acetyl-L-alanine <=> acetyl-CoA(4-) + a ribosomal protein-L-alanine in the intracellular. MNXR19372_i (EC 2.3.1.128), encoded by MetaCyc_GH22_302_MONOMER.
- CoA + 2-methylacetoacetyl-CoA(4-) <=> acetyl-CoA(4-) + propanoyl-CoA in the intracellular. MNXR62028_i (EC 2.3.1.9), encoded by MetaCyc_GH22_3670_MONOMER or MetaCyc_GH22_5081_MONOMER or MetaCyc_GH22_5420_MONOMER or MetaCyc_GH22_4073_MONOMER.
- CoA + β-ketovaleryl-CoA <=> acetyl-CoA(4-) + propanoyl-CoA in the intracellular. MNXR62625_i (EC 2.3.1.9), encoded by MetaCyc_GH22_3670_MONOMER or MetaCyc_GH22_5081_MONOMER or MetaCyc_GH22_5420_MONOMER or MetaCyc_GH22_4073_MONOMER.
- H(+) + NADH(2-) + propanoyl-CoA <=> CoA + NAD(+) + propanal in the intracellular. MNXR62675_i (EC 1.2.1.-), encoded by MetaCyc_GH22_2111_MONOMER.
- H(+) + NADH(2-) + a trans-octadec-2-enoyl-[acp] <=> a stearoyl-[acp] + NAD(+) in the intracellular. MNXR23934_i (EC 1.3.1.9), encoded by MetaCyc_GH22_1229_MONOMER.
- H2O + a stearoyl-[acp] <=> H(+) + stearate + holo-[acyl-carrier protein] in the intracellular. MNXR63775_i (EC 3.1.2.14), no gene assigned.
- CO(2) + a 3-oxoacyl-[acp] + holo-[acyl-carrier protein] <=> a malonyl-[acp] + acyl-[acyl-carrier protein] in the intracellular. MNXR61508_i (EC 2.3.1.41), encoded by MetaCyc_GH22_1185_MONOMER or MetaCyc_GH22_1186_MONOMER.
- CO(2) + an acetoacetyl-[acp] + holo-[acyl-carrier protein] <=> acetyl-[acyl-carrier protein] + a malonyl-[acp] in the intracellular. MNXR47463_i (EC 2.3.1.41), encoded by MetaCyc_GH22_1793_MONOMER or MetaCyc_GH22_3223_MONOMER.
- CO(2) + a 3-oxo-dodecanoyl-[acp] + holo-[acyl-carrier protein] <=> a decanoyl-[acp] + a malonyl-[acp] in the intracellular. MNXR37883_i (EC 2.3.1.41), no gene assigned.
- H(+) + NADH(2-) + a trans-Δ2-decenoyl-[acp] <=> a decanoyl-[acp] + NAD(+) in the intracellular. MNXR23951_i (EC 1.3.1.9), no gene assigned.
- H(+) + a decanoyl-[acp] + malonyl-CoA <=> CoA + CO(2) + a 3-oxo-dodecanoyl-[acp] in the intracellular. MNXR63795_i (EC 2.3.1.41), encoded by MetaCyc_GH22_1185_MONOMER or MetaCyc_GH22_1186_MONOMER.
- 2 H(+) + L-2-amino-3-oxobutanoate <=> ammonioacetone + CO(2) in the intracellular. R03758 (EC 1.1.1.103), no gene assigned. KEGG R03758.
- 2 H(+) + a [2-oxoglutarate dehydrogenase E2 protein] N6-lipoyl-L-lysine + 2-oxoglutarate <=> a [2-oxoglutarate dehydrogenase E2 protein] N6-S-succinyldihydrolipoyl-L-lysine + CO(2) in the intracellular. MNXR19607_i (EC 1.2.4.2), encoded by MetaCyc_GH22_5127_MONOMER or MetaCyc_GH22_1265_MONOMER.
- H(+) + a [2-oxoglutarate dehydrogenase E2 protein] N6-dihydrolipoyl-L-lysine + succinyl-CoA <=> CoA + a [2-oxoglutarate dehydrogenase E2 protein] N6-S-succinyldihydrolipoyl-L-lysine in the intracellular. MNXR63852_i (EC 2.3.1.61), encoded by MetaCyc_GH22_1264_MONOMER.
- 2 H(+) + urea-1-carboxylate + ADP + phosphate <=> urea + CO(2) + H2O + ATP in the intracellular. MNXR11510_i (EC 6.3.4.6), encoded by MetaCyc_GH22_3110_MONOMER.
- H(+) + a palmitoyl-[acp] + malonyl-CoA <=> a 3-oxo-stearoyl-[acp] + CoA + CO(2) in the intracellular. MNXR63788_i (EC 2.3.1.41), encoded by MetaCyc_GH22_1185_MONOMER or MetaCyc_GH22_1186_MONOMER.
- a palmitoyl-[acp] + a malonyl-[acp] <=> a 3-oxo-stearoyl-[acp] + CO(2) + holo-[acyl-carrier protein] in the intracellular. RXN3O-1803, no gene assigned.
- a cis-delta19-C38:1-[acp] + a malonyl-[acp] <=> a cis-delta21-3-oxo-C40:1-[acp] + CO(2) + holo-[acyl-carrier protein] in the intracellular. MNXR64018_i (EC 2.3.1.41), no gene assigned.
- CO(2) + a 3-oxo-hexanoyl-[acp] + holo-[acyl-carrier protein] <=> a butyryl-[acp] + a malonyl-[acp] in the intracellular. MNXR37880_i (EC 2.3.1.41), no gene assigned.
- H(+) + NADH(2-) + a crotonyl-[acp] <=> a butyryl-[acp] + NAD(+) in the intracellular. MNXR23948_i (EC 1.3.1.9), encoded by MetaCyc_GH22_1229_MONOMER.
- H(+) + a butyryl-[acp] + malonyl-CoA <=> CoA + CO(2) + a 3-oxo-hexanoyl-[acp] in the intracellular. MNXR63792_i (EC 2.3.1.41), encoded by MetaCyc_GH22_1185_MONOMER or MetaCyc_GH22_1186_MONOMER.
- H(+) + a hexanoyl-[acp] + malonyl-CoA <=> CoA + CO(2) + a 3-oxo-octanoyl-[acp] in the intracellular. MNXR63793_i (EC 2.3.1.41), encoded by MetaCyc_GH22_1185_MONOMER or MetaCyc_GH22_1186_MONOMER.
- H(+) + a dodecanoyl-[acp] + malonyl-CoA <=> CoA + CO(2) + a 3-oxo-myristoyl-[acp] in the intracellular. MNXR63796_i (EC 2.3.1.41), encoded by MetaCyc_GH22_1185_MONOMER or MetaCyc_GH22_1186_MONOMER.
- H(+) + pyruvate <=> CO(2) + acetaldehyde in the intracellular. pyruvate carboxy-lyase (acetaldehyde-forming) (EC 4.1.1.1, 4.1.1.7, 4.1.1.72, 4.1.1.74, 4.1.1.82), encoded by MetaCyc_GH22_5127_MONOMER. KEGG R00224.
- 2 H2O + acetaldehyde <=> hydrogen peroxide + ethanol in the intracellular. MNXR1047_i (EC 1.11.1.6), encoded by MetaCyc_GH22_872_MONOMER or MetaCyc_GH22_3049_MONOMER or MetaCyc_GH22_1166_MONOMER.
- ethanol + phosphate <=> ethyl phosphate(2-) + H2O in the intracellular. MNXR23435_i (EC 3.1.3.1), encoded by MetaCyc_GH22_3025_MONOMER or MetaCyc_GH22_4393_MONOMER.
- H(+) + a 2-oxocarboxylate <=> CO(2) + aldehyde in the intracellular. 2-oxo-acid carboxy-lyase (aldehyde-forming) (EC 4.1.1.1), encoded by MetaCyc_GH22_5127_MONOMER. KEGG R00636.
- H2O + dioxygen + monoamine <=> hydrogen peroxide + aldehyde + an alkylamine in the intracellular. MNXR63782_i (EC 1.4.3.4), encoded by MetaCyc_GH22_1947_MONOMER or MetaCyc_GH22_2056_MONOMER.
- an alkylamine + a [protein]-L-glutamine <=> NH4(+) + a protein-N5-alkylglutamine in the intracellular. MNXR61515_i (EC 2.3.2.13), encoded by MetaCyc_GH22_4008_MONOMER.
- 2 H(+) + H2O + dioxygen + 4-Imidazolone-5-propanoate <=> NH4(+) + formate + 4-oxoglutaramate in the intracellular. MNXR63351_i, no gene assigned.
- H2O + formyl-isoglutamine <=> formate + L-isoglutamine in the intracellular. MNXR22864_i, no gene assigned.